. (ModelSEED/MicrobiomeNotebooks): archaetidylserine and archaetidylethanolamine biosynthesis
Organism: [Clostridium] leptum DSM 753
4 reactions.
The model file names no subsystems; reactions are grouped by the subsystem or pathway that their identifiers have in BiGG, VMH, KEGG or MetaCyc, so a group may be only a fragment of its pathway.

reaction | equation | compartment | EC | gene rule | PMID
rxn44084_c0 | (2S)-2,3-bis{[(3R,7R,11R)-3,7,11,15-tetramethylhexadecyl]oxy}propyl phosphate + CTP → 5'-O-[({[(2S)-2,3-bis{[(3R,7R,11R)-3,7,11,15-tetramethylhexadecyl]oxy}propoxy]phosphinato}oxy)phosphinato]cytidine + PPi | cytosol | 2.7.7.67 | - | -
rxn41413_c0 | L-Serine + 5'-O-[({[(2S)-2,3-bis{[(3R,7R,11R)-3,7,11,15-tetramethylhexadecyl]oxy}propoxy]phosphinato}oxy)phosphinato]cytidine → CMP + H+ + (2S,8S,13R,17R,21R)-2-azaniumyl-13,17,21,25-tetramethyl-5-oxido-8-{[(3R,7R,11R)-3,7,11,15-tetramethylhexadecyl]oxy}-4,6,10-trioxa-5-phosphahexacosan-1-oate 5-oxide | cytosol | 2.7.8.38 | - | -
rxn45998_c0 | H+ + (2S,8S,13R,17R,21R)-2-azaniumyl-13,17,21,25-tetramethyl-5-oxido-8-{[(3R,7R,11R)-3,7,11,15-tetramethylhexadecyl]oxy}-4,6,10-trioxa-5-phosphahexacosan-1-oate 5-oxide → CO2 + 2,3-O-phytanyl-sn-glycero-1-phosphoethanolamine | cytosol | - | - | -
archaetidylserine decarboxylase | H+ + (2S,8S,12E,16E,20E)-2-azaniumyl-13,17,21,25-tetramethyl-5-oxido-8-{[(2E,6E,10E)-3,7,11,15-tetramethylhexadeca-2,6,10,14-tetraen-1-yl]oxy}-4,6,10-trioxa-5-phosphahexacosa-12,16,20,24-tetraen-1-oate 5-oxide → CO2 + 2,3-bis-O-geranylgeranyl-sn-glycero-1-phosphoethanolamine | cytosol | - | - | -